One subsystem of AGORA2 Escherichia coli TW10509, a genome-scale metabolic model of Escherichia coli TW10509, version 2.01: 8 reactions and 11 genes.

1. Adenosine phosphosulfate reductase (Menaquinol), EC 1.8.4.8
   Menaquinol 8 + Phosphoadenosine phosphosulfate → 2 proton + Menaquinone 8 + adenosine 3,5-bismonophosphate(4-) + Sulfite  (cytosol)
   Genes: 656449.3.588_12.peg

2. sulfite reductase (NADPH2), EC 1.8.1.2
   5 proton + 3 Nicotinamide adenine dinucleotide phosphate - reduced + Sulfite → 3 Water + Hydrogen sulfide + 3 Nicotinamide adenine dinucleotide phosphate  (cytosol)
   Genes: 656449.3.585_15.peg or 656449.3.586_15.peg or 656449.3.587_14.peg

3. Thiosulfate Sulfurtransferase, EC 2.8.1.1
   hydrogen cyanide + thiosulfate(2-) ⇌ proton + Sulfite + thiocyanate  (cytosol)
   Genes: ERFG_RS03655
   MetaNetX MNXR68599

4. Sulfate adenyltransferase, EC 2.7.7.4
   ATP + GTP + Water + sulfate → 5-adenylyl sulfate(2-) + GDP + hydrogenphosphate + Diphosphate  (cytosol)
   Genes: ERFG_RS21710 and ERFG_RS21705
   MetaNetX MNXR69878

5. Taurine dioxygenase, EC 1.14.11.17
   2-Oxoglutarate + O2 + Taurine → Aminoacetaldehyde + Carbon dioxide + proton + Sulfite + Succinate  (cytosol)
   Genes: ERFG_RS09460
   MetaNetX MNXR69939

6. FMN-dependent monooxygenase taurine
   Reduced FMN + O2 + Taurine → Aminoacetaldehyde + FMN + Water + proton + Sulfite  (cytosol)
   Genes: ERFG_RS12445
   MetaNetX MNXR82821

7. AMP,sulfite:thioredoxin-disulfide oxidoreductase(adenosine-5-phosphosulfate-forming), EC 1.8.4.10
   Water + Phosphoadenosine phosphosulfate + Reduced thioredoxin → AMP + 2 proton + hydrogenphosphate + Sulfite + Oxidized thioredoxin  (cytosol)
   Genes: unknown gene and ERFG_RS21765
   MetaNetX MNXR81713

8. Thioredoxin reductase (EC 1.8.1.9)
   proton + Nicotinamide adenine dinucleotide phosphate - reduced + Oxidized thioredoxin ⇌ Nicotinamide adenine dinucleotide phosphate + Reduced thioredoxin  (cytosol)
   Genes: ERFG_RS12215
   MetaNetX MNXR84310

Subsystem: Sulfur metabolism